One subsystem of AGORA2 Escherichia coli 89 0511, a genome-scale metabolic model of Escherichia coli 89 0511, version 2.01: 32 reactions and 35 genes.

1. acyl-CoA dehydrogenase (Isobutiryl-CoA), EC 1.3.8.1
   2 isobutyryl-CoA(4-) + O2 -> 2 2-Methylprop-2-enoyl-CoA + 2 H2O  (cytosol)
   Genes: BE19_RS23225
   MetaNetX MNXR428

2. (2S)-alpha-Leucine 2,3-aminomutase
   L-leucine <-> (3R)-beta-Leucine  (cytosol)
   Genes: BE19_RS10895

3. dihydroxy-acid dehydratase (2,3-dihydroxy-3-methylbutanoate), EC 4.2.1.9
   (R)-2,3-Dihydroxy-3-methylbutanoate -> 3-methyl-2-oxobutanoate + H2O  (cytosol)
   Genes: 1005399.3.4605.peg
   MetaNetX MNXR68691

4. 3-methyl-2-oxobutanoate synthase, EC 2.3.3.13, 4.1.3.12
   3-Carboxy-3-hydroxy-4-methylpentanoate + CoA + H+ <-> 3-methyl-2-oxobutanoate + Acetyl-CoA + H2O  (cytosol)
   Genes: 1005399.3.158.peg
   MetaNetX MNXR3135

5. Valine Transaminase, EC 2.6.1.42, 2.6.1.6
   2-Oxoglutarate + L-valine <-> 3-methyl-2-oxobutanoate + L-glutamate  (cytosol)
   Genes: 1005399.3.4604_18.peg
   KEGG R01214; MetaNetX MNXR96230

6. Valine-pyruvate aminotransferase, reversible, EC 2.6.1.66
   Pyruvate + L-valine <-> 3-methyl-2-oxobutanoate + L-alanine  (cytosol)
   Genes: 1005399.3.4363.peg
   MetaNetX MNXR5342

7. Isoleucine Transaminase, EC 2.6.1.42
   2-Oxoglutarate + L-isoleucine <-> 3-methyl-2-oxopentanoate + L-glutamate  (cytosol)
   Genes: 1005399.3.4604_18.peg
   Rhea 24804; KEGG R02199; MetaNetX MNXR96228

8. 2-oxoisovalerate dehydrogenase (acylating; 3-methyl-2-oxopentanoate), EC 1.2.1.25
   3-methyl-2-oxopentanoate + CoA + NAD+ -> 2-methylbutanoyl-CoA(4-) + CO2 + NADH  (cytosol)
   MetaNetX MNXR79602

9. (S)-2-methylbutanoyl-CoA:oxygen 2,3-oxidoreductase, EC 1.3.8.1
   2 2-methylbutanoyl-CoA(4-) + O2 -> 2 2-methylcrotonoyl-CoA(4-) + 2 H2O  (cytosol)
   Genes: BE19_RS23225
   MetaNetX MNXR79601

10. Leucine Transaminase, EC 2.6.1.42, 2.6.1.6, 2.6.1.67
   2-Oxoglutarate + L-leucine <-> 4-methyl-2-oxopentanoate + L-glutamate  (cytosol)
   Genes: 1005399.3.4604_18.peg
   Rhea 18324; KEGG R01090; MetaNetX MNXR96229

11. 2-oxoisovalerate dehydrogenase (acylating; 4-methyl-2-oxopentaoate), EC 1.2.1.25
   4-methyl-2-oxopentanoate + CoA + NAD+ <-> CO2 + Isovaleryl-CoA + NADH  (cytosol)
   MetaNetX MNXR3955

12. 3 hydroxyisobutyrate dehydrogenase, EC 1.1.1.31
   3-hydroxy-2-methylpropanoate + NAD+ -> 2-methyl-3-oxopropanoate + H+ + NADH  (cytosol)
   Genes: BE19_RS10545 or BE19_RS02885
   MetaNetX MNXR2960

13. (2R,3S)-3-methylmalate:NAD+ oxidoreductase
   D-erythro-3-Methylmalate + NAD+ -> 2-Oxobutanoate + CO2 + NADH  (cytosol)
   Genes: 1005399.3.157.peg

14. (S)-2-Aceto-2-hydroxybutanoate pyruvate-lyase (carboxylating), EC 2.2.1.6
   2-Oxobutanoate + Hydroxy ethyl Thiamin diphosphate <-> (S)-2-Aceto-2-hydroxybutanoate + Thiamine diphosphate  (cytosol)
   Genes: 1005399.3.162_6.peg or 1005399.3.163_7.peg or 1005399.3.4511_7.peg or 1005399.3.4512_6.peg or 1005399.3.4602_6.peg or 1005399.3.4603_7.peg
   MetaNetX MNXR79679

15. (S)-2-Aceto-2-hydroxybutanoate isomerase, EC 1.1.1.86, 5.4.99.3
   (S)-2-Aceto-2-hydroxybutanoate <-> (R)-3-Hydroxy-3-methyl-2-oxopentanoate  (cytosol)
   Genes: (BE19_RS03230 or WP_001301798.1) or (WP_001301798.1 or BE19_RS03230)
   MetaNetX MNXR76597

16. (R)-2,3-Dihydroxy-3-methylpentanoate:NADP+ oxidoreductase, EC 1.1.1.86
   (R)-2,3-Dihydroxy-3-methylpentanoate + NADP+ <-> (R)-3-Hydroxy-3-methyl-2-oxopentanoate + H+ + NADPH  (cytosol)
   Genes: (WP_001301798.1 or BE19_RS03230) or (BE19_RS03230 or WP_001301798.1)
   MetaNetX MNXR83171

17. ketol-acid reductoisomerase (2-Acetolactate), EC 1.1.1.86
   (S)-2-Aceto-2-hydroxybutanoate + H+ + NADPH <-> (R)-2,3-Dihydroxy-3-methylpentanoate + NADP+  (cytosol)
   Genes: 1005399.3.4608.peg

18. Dihydroxy-acid dehydratase (2,3-dihydroxy-3-methylpentanoate), EC 4.2.1.9
   (R)-2,3-Dihydroxy-3-methylpentanoate -> 3-methyl-2-oxopentanoate + H2O  (cytosol)
   Genes: 1005399.3.4605.peg
   MetaNetX MNXR79704

19. pyruvatethiamin diphosphate acetaldehydetransferase, EC 2.2.1.6
   H+ + Pyruvate + Thiamine diphosphate -> CO2 + Hydroxy ethyl Thiamin diphosphate  (cytosol)
   Genes: ((BE19_RS24115 or BE19_RS03680 or BE19_RS03260) and (WP_001301948.1 or BE19_RS03255 or BE19_RS24110 or BE19_RS03685)) or (BE19_RS23945 or WP_000003820.1) or (WP_000751612.1 or WP_000168421.1)
   MetaNetX MNXR73600

20. 2-Acetolactate pyruvate-lyase (carboxylating), EC 2.2.1.6
   (S)-2-Acetolactate + Thiamine diphosphate <-> Hydroxy ethyl Thiamin diphosphate + Pyruvate  (cytosol)
   Genes: 1005399.3.162_6.peg or 1005399.3.163_7.peg or 1005399.3.4511_7.peg or 1005399.3.4512_6.peg or 1005399.3.4602_6.peg or 1005399.3.4603_7.peg
   MetaNetX MNXR70454

21. acetolactate synthase, EC 2.2.1.6
   H+ + 2 Pyruvate -> (S)-2-Acetolactate + CO2  (cytosol)
   Genes: WP_000751612.1 or WP_000168421.1
   MetaNetX MNXR68259

22. (S)-2-Acetolactate isomerase, EC 5.4.99.3, 1.1.1.86
   (S)-2-Acetolactate <-> 2-Oxo-3-hydroxyisovalerate  (cytosol)
   Genes: 1005399.3.4608.peg
   MetaNetX MNXR74397

23. ketol-acid reductoisomerase (2,3-dihydroxy-3-methylbutanoate), EC 1.1.1.86
   (R)-2,3-Dihydroxy-3-methylbutanoate + NADP+ <-> 2-Oxo-3-hydroxyisovalerate + H+ + NADPH  (cytosol)
   Genes: 1005399.3.4608.peg
   MetaNetX MNXR74267

24. ketol-acid reductoisomerase (2,3-dihydroxy-3-methylbutanoate), EC 1.1.1.86
   (R)-2,3-Dihydroxy-3-methylbutanoate + NADP+ <-> (S)-2-Acetolactate + H+ + NADPH  (cytosol)
   Genes: 1005399.3.4608.peg
   MetaNetX MNXR69294

25. Lipoamide synthase, EC 1.2.4.1
   S-Acetyldihydrolipoamide + Thiamine diphosphate -> Hydroxy ethyl Thiamin diphosphate + lipoamide  (cytosol)
   Genes: WP_000003820.1 or BE19_RS23945
   MetaNetX MNXR79609

26. 3-isopropylmalate dehydrogenase (EC 1.1.1.85)
   3-Carboxy-2-hydroxy-4-methylpentanoate + NAD+ <-> 3-Carboxy-4-methyl-2-oxopentanoate + H+ + NADH  (cytosol)
   Genes: 1005399.3.157.peg
   MetaNetX MNXR3132

27. 2-Oxo-4-methyl-3-carboxypentanoate decarboxylation, EC 1.1.1.85
   3-Carboxy-4-methyl-2-oxopentanoate + H+ -> 4-methyl-2-oxopentanoate + CO2  (cytosol)
   MetaNetX MNXR3962

28. 3-isopropylmalate dehydratase, EC 4.2.1.33
   3-Carboxy-2-hydroxy-4-methylpentanoate <-> 2-Isopropylmaleate + H2O  (cytosol)
   Genes: 1005399.3.155_16.peg or 1005399.3.156_15.peg
   MetaNetX MNXR3134

29. 2-isopropylmalate hydratase, EC 4.2.1.33
   2-Isopropylmaleate + H2O <-> 3-Carboxy-3-hydroxy-4-methylpentanoate  (cytosol)
   Genes: 1005399.3.155_16.peg or 1005399.3.156_15.peg
   MetaNetX MNXR3133

30. 2-Methylacetyl-CoA thiolase, EC 2.3.1.16
   2-methylacetoacetyl-CoA(4-) + CoA -> Acetyl-CoA + Propanoyl-CoA  (cytosol)
   Genes: BE19_RS10540 or BE19_RS02890
   MetaNetX MNXR342

31. Methylmalonyl Coenzyme A Decarboxylase, EC 4.1.1.9
   H+ + (S)-methylmalonyl-CoA(5-) -> CO2 + Propanoyl-CoA  (cytosol)
   Genes: BE19_RS07625 or WP_000122080.1
   MetaNetX MNXR74464

32. (2R,3S)-2-methylmalyl-CoA hydro-lyase (2-methylfumaryl-CoA-forming)
   L-erythro-3-Methylmalyl-CoA <-> H2O + H+ + Mesaconyl-CoA  (cytosol)
   Genes: BE19_RS10545 or BE19_RS02885

Genes: WP_001301798.1, BE19_RS03230, 1005399.3.158.peg, 1005399.3.162_6.peg, 1005399.3.163_7.peg, 1005399.3.4511_7.peg, 1005399.3.4512_6.peg, 1005399.3.4602_6.peg, 1005399.3.4603_7.peg, WP_000751612.1, WP_000168421.1, BE19_RS24115, BE19_RS03680, BE19_RS03260, WP_001301948.1, BE19_RS03255, BE19_RS24110, BE19_RS03685, BE19_RS23945, WP_000003820.1, BE19_RS23225, 1005399.3.4608.peg, BE19_RS10895, 1005399.3.4605.peg, BE19_RS10545, BE19_RS02885, 1005399.3.4604_18.peg, 1005399.3.157.peg, 1005399.3.155_16.peg, 1005399.3.156_15.peg, BE19_RS10540, BE19_RS02890, BE19_RS07625, WP_000122080.1, 1005399.3.4363.peg

Subsystem: Valine, leucine, and isoleucine metabolism